Path2Models BMID000000141695: Benzoate degradation
Organism: Rickettsia rickettsii str. Hino
1 reaction and 1 gene.
The model assigns no subsystems; reactions are grouped by the KEGG pathway of their KEGG reaction, so a group may be only a fragment of its pathway. Arrows are two-way because the pipeline did not curate directions.

1. Protocatechuate:oxygen 3,4-oxidoreductase (decyclizing), EC 1.13.11.3
   2 H(+) + 3-carboxy-cis,cis-muconate(3-) <=> 3,4-dihydroxybenzoate + dioxygen  (intracellular)
   Genes: RPJ_03045
   KEGG R01631